Sulfur metabolism - Klebsiella pneumoniae blaNDM-1
KEGG pathway kpb00920
Organism: Klebsiella pneumoniae blaNDM-1 (Prokaryotes > Bacteria > Enterobacteria > Klebsiella)
Projected from a reference pathway through KEGG orthologs, so not all of it need apply to this organism.
Class: Metabolism > Energy metabolism

Sulfur is an essential element for life and the metabolism of organic sulfur compounds plays an important role in the global sulfur cycle. Sulfur occurs in various oxidation states ranging from +6 in sulfate to -2 in sulfide (H2S). Sulfate reduction can occur in both an energy consuming assimilatory pathway and an energy producing dissimilatory pathway. The assimilatory pathway, which is found in a wide range of organisms, produces reduced sulfur compounds for the biosynthesis of S-containing amino acids and does not lead to direct excretion of sulfide. In the dissimilatory pathway, which is restricted to obligatory anaerobic bacterial and archaeal lineages, sulfate (or sulfur) is the terminal electron acceptor of the respiratory chain producing large quantities of inorganic sulfide. Both pathways start from the activation of sulfate by reaction with ATP to form adenylyl sulfate (APS). In the assimilatory pathway APS is converted to 3'-phosphoadenylyl sulfate (PAPS) and then reduced to sulfite, and sulfite is further reduced to sulfide by the assimilatory sulfite reductase. In the dissimilatory pathway APS is directly reduced to sulfite, and sulfite is further reduced to sulfide by the dissimilatory sulfite reductase. The capacity for oxidation of sulfur is quite widespread among bacteria and archaea, comprising phototrophs and chemolithoautotrophs. The SOX (sulfur-oxidation) system is a well-known sulfur oxidation pathway and is found in both photosynthetic and non-photosynthetic sulfur-oxidizing bacteria. Green sulfur bacteria and purple sulfur bacteria carry out anoxygenic photosynthesis with reduced sulfur compounds such as sulfide and elemental sulfur, as well as thiosulfate (in some species with the SOX system), as the electron donor for photoautotrophic growth. In some chemolithoautotrophic sulfur oxidizers (such as Thiobacillus denitrificans), it has been suggested that dissimilatory sulfur reduction enzymes operate in the reverse direction, forming a sulfur oxidation pathway from sulfite to APS and then to sulfate.

[Assimilatory sulfate reduction, sulfate => H2S (module M00176, complete in this genome)]
Step 1: Sulfate <=> Adenylyl sulfate. ATP + Sulfate <=> Diphosphate + Adenylyl sulfate (R00529, EC 2.7.7.4). Catalysed by sulfate adenylyltransferase subunit 1: cysN (FH42_11585); sulfate adenylyltransferase subunit 2: FH42_11590.
Step 2: Adenylyl sulfate => 3'-Phosphoadenylyl sulfate. ATP + Adenylyl sulfate <=> ADP + 3'-Phosphoadenylyl sulfate (R00509, EC 2.7.1.25). Catalysed by adenylylsulfate kinase: FH42_11580.
Step 3: 3'-Phosphoadenylyl sulfate => Sulfite. Thioredoxin + 3'-Phosphoadenylyl sulfate <=> Thioredoxin disulfide + Sulfite + Adenosine 3',5'-bisphosphate (R02021, EC 1.8.4.8). Catalysed by phosphoadenosine phosphosulfate reductase: FH42_11605.
Step 4: Sulfite <=> Hydrogen sulfide. Hydrogen sulfide + 3 NADP+ + 3 H2O <=> Sulfite + 3 NADPH + 3 H+ (R00858, EC 1.8.1.2). Catalysed by sulfite reductase (NADPH) flavoprotein alpha-component: cysJ (FH42_11615); sulfite reductase (NADPH) hemoprotein beta-component: FH42_11610.

[Cysteine biosynthesis, serine => cysteine (module M00021, complete in this genome)]
Step 1: L-Serine => O-Acetyl-L-serine. L-Serine + Acetyl-CoA <=> O-Acetyl-L-serine + CoA (R00586, EC 2.3.1.30). Catalysed by serine O-acetyltransferase: cysE (FH42_16110).
Step 2: O-Acetyl-L-serine + Hydrogen sulfide => L-Cysteine. O-Acetyl-L-serine + Hydrogen sulfide <=> L-Cysteine + Acetate (R00897, EC 2.5.1.47). Catalysed by cysteine synthase: FH42_22980, FH42_09920.

[Further reactions]
* 3-(Methylthio)propanoate => 3-(Methylthio)propanoyl-CoA. ATP + 3-(Methylthio)propanoate + CoA <=> AMP + Diphosphate + 3-(Methylthio)propanoyl-CoA (R10820, EC 6.2.1.44). Catalysed by 3-(methylthio)propionyl---CoA ligase: FH42_01445.
* 3'-Phosphoadenylyl sulfate => Adenylyl sulfate. 3'-Phosphoadenylyl sulfate + H2O <=> Adenylyl sulfate + Orthophosphate (R00508, EC 3.1.3.7). Catalysed by 3'(2'), 5'-bisphosphate nucleotidase: FH42_19410.
* O-Succinyl-L-homoserine + Hydrogen sulfide => Succinate + L-Homocysteine. O-Succinyl-L-homoserine + Hydrogen sulfide <=> L-Homocysteine + Succinate (R01288, EC 2.5.1.48). Catalysed by cystathionine gamma-synthase: FH42_17520.
* Dimethyl sulfoxide => Dimethyl sulfide. Dimethyl sulfide + Menaquinone + H2O <=> Dimethyl sulfoxide + Menaquinol (R09501, EC 1.8.5.3). Catalysed by anaerobic dimethyl sulfoxide reductase subunit A: FH42_00325; anaerobic dimethyl sulfoxide reductase subunit B: FH42_00330, FH42_03805; anaerobic dimethyl sulfoxide reductase subunit C: FH42_00335.
* Thiosulfate => Sulfite. Thiosulfate + Cyanide ion <=> Sulfite + Thiocyanate (R01931, EC 2.8.1.1). Catalysed by thiosulfate/3-mercaptopyruvate sulfurtransferase: sseA (FH42_10365); thiosulfate sulfurtransferase: glpE (FH42_15285).
* L-Homoserine => O-Succinyl-L-homoserine. Succinyl-CoA + L-Homoserine <=> CoA + O-Succinyl-L-homoserine (R01777, EC 2.3.1.46). Catalysed by homoserine O-succinyltransferase/O-acetyltransferase: FH42_18335.
* Taurine => Sulfite. Taurine + 2-Oxoglutarate + Oxygen <=> Sulfite + Aminoacetaldehyde + Succinate + CO2 (R05320, EC 1.14.11.17). Catalysed by taurine dioxygenase: tauD (FH42_22480).
* Alkanesulfonate => Sulfite. Alkanesulfonate + Reduced FMN + Oxygen <=> Aldehyde + FMN + Sulfite + H2O (R07210, EC 1.14.14.5). Catalysed by FMN reductase: FH42_00745; alkanesulfonate monooxygenase: FH42_11765, FH42_06650, FH42_00735.
* Methanesulfonic acid => Sulfite. Methanesulfonic acid + Reduced FMN + Oxygen <=> FMN + Sulfite + H2O + Formaldehyde (R10206, EC 1.14.14.34, 1.14.14.5). Catalysed by FMN reductase: FH42_00745; alkanesulfonate monooxygenase: FH42_11765, FH42_06650, FH42_00735.

[Other genes on the map]
* FH42_09985: thiosulfate transporter subunit [K02048]
* FH42_16390: sulfate transporter subunit [K23163]
* FH42_09980: sulfate/thiosulfate transporter subunit [K02046]
* cysW (FH42_09975): sulfate/thiosulfate transporter permease subunit [K02047]
* FH42_09970: sulfate/thiosulfate transporter subunit [K02045; EC 7.3.2.3]
* tauA (FH42_22465): taurine ABC transporter substrate-binding protein [K15551]
* FH42_22475: taurine transporter subunit [K15552]
* tauB (FH42_22470): taurine transporter ATP-binding subunit [K10831; EC 7.6.2.7]
* FH42_06640: sulfonate ABC transporter substrate-binding protein [K15553]
* FH42_11725: ABC transporter [K15553]
* FH42_00740: alkanesulfonate transporter substrate-binding subunit [K15553]
* FH42_06635: ABC transporter substrate-binding protein [K15553]
* ssuC (FH42_00730): alkanesulfonate transporter permease subunit [K15554]
* FH42_06630: sulfonate ABC transporter permease [K15554]
* ssuB (FH42_00725): aliphatic sulfonates transport ATP-binding subunit [K15555; EC 7.6.2.14]
* FH42_06625: ABC transporter [K15555; EC 7.6.2.14]

[Compounds on the reference map, across all species]
Acetate; Succinate; 3'-Phosphoadenylyl sulfate; Adenosine 3',5'-bisphosphate; Sulfate; L-Serine; Acetaldehyde; Sulfur; Sulfite; L-Cysteine; L-Homocysteine; Adenylyl sulfate; Taurine; L-Homoserine; Hydrogen sulfide; Thiosulfate; Methanethiol; Dimethyl sulfide; O-Acetyl-L-serine; O-Succinyl-L-homoserine; Trithionate; Tetrathionate; 2-(Methylthio)ethanesulfonate; S,S-Dimethyl-beta-propiothetin; 3-(Methylthio)propanoate; Dimethyl sulfone; Dimethyl sulfoxide; Methanesulfonic acid; Alkanesulfonate; S-Sulfanylglutathione; Polysulfide; 3-(Methylthio)propanoyl-CoA; 3-(Methylthio)acryloyl-CoA; Protein-trisulfide

[Modules complete in this genome]
* Cysteine biosynthesis, serine => cysteine (M00021)
* Assimilatory sulfate reduction, sulfate => H2S (M00176)

[Related pathways]
* Glycine, serine and threonine metabolism; Cysteine and methionine metabolism; Methane metabolism; Other carbon fixation pathways
